Aminoacyl-tRNA biosynthesis - Streptococcus agalactiae 2-22 (serotype Ib)
KEGG pathway sagl00970
Organism: Streptococcus agalactiae 2-22 (serotype Ib) (Prokaryotes > Bacteria > Bacilli > Streptococcus)
Genes are placed on KEGG's reference pathway by orthology. The organism may not use every step.
Class: Genetic Information Processing > Translation

## Reactions
  L-Asparaginyl-tRNA(Asn) => L-Aspartyl-tRNA(Asn). L-Asparaginyl-tRNA(Asn) + L-Glutamate + Orthophosphate + ADP <=> L-Aspartyl-tRNA(Asn) + L-Glutamine + ATP + H2O (R04212, EC 6.3.5.6). Catalysed by aspartyl-tRNA(Asn)/glutamyl-tRNA(Gln) amidotransferase subunit A: gatA (GBS222_1394); aspartyl-tRNA(Asn)/glutamyl-tRNA(Gln) amidotransferase subunit B: gatB (GBS222_1393); aspartyl-tRNA(Asn)/glutamyl-tRNA(Gln) amidotransferase subunit C: gatC (GBS222_1395).
  L-Glutamate => L-Glutamyl-tRNA(Gln). ATP + L-Glutamate + tRNA(Gln) <=> AMP + Diphosphate + L-Glutamyl-tRNA(Gln) (R03651, EC 6.1.1.24). Catalysed by nondiscriminating glutamyl-tRNA synthetase: gltX (GBS222_0264).
  Glutaminyl-tRNA => L-Glutamyl-tRNA(Gln). Glutaminyl-tRNA + L-Glutamate + Orthophosphate + ADP <=> L-Glutamyl-tRNA(Gln) + L-Glutamine + ATP + H2O (R03905, EC 6.3.5.7). Catalysed by aspartyl-tRNA(Asn)/glutamyl-tRNA(Gln) amidotransferase subunit A: gatA; aspartyl-tRNA(Asn)/glutamyl-tRNA(Gln) amidotransferase subunit B: gatB; aspartyl-tRNA(Asn)/glutamyl-tRNA(Gln) amidotransferase subunit C: gatC.
  L-Glutamate => L-Glutamyl-tRNA(Glu). tRNA(Glu) + L-Glutamate + ATP <=> L-Glutamyl-tRNA(Glu) + Diphosphate + AMP (R05578, EC 6.1.1.24). Catalysed by nondiscriminating glutamyl-tRNA synthetase: gltX.

## Other genes on the map
  GBS222_t01: tRNA-Ala [K14218]
  GBS222_t20: tRNA-Ala [K14218]
  GBS222_t23: tRNA-Ala [K14218]
  GBS222_t41: tRNA-Ala [K14218]
  GBS222_t53: tRNA-Ala [K14218]
  GBS222_t55: tRNA-Ala [K14218]
  GBS222_t31: tRNA-Arg [K14219]
  GBS222_t42: tRNA-Arg [K14219]
  GBS222_t61: tRNA-Arg [K14219]
  GBS222_t64: tRNA-Arg [K14219]
  GBS222_t71: tRNA-Arg [K14219]
  GBS222_t21: tRNA-Asn [K14220]
  GBS222_t54: pseudogene [K14220]
  GBS222_t66: tRNA-Asn [K14220]
  GBS222_t25: tRNA-Asp [K14221]
  GBS222_t62: tRNA-Cys [K14222]
  GBS222_t18: tRNA-Gln [K14223]
  GBS222_t50: tRNA-Gln [K14223]
  GBS222_t67: tRNA-Gln [K14223]
  GBS222_t70: tRNA-Gln [K14223]
  GBS222_t05: tRNA-Glu [K14224]
  GBS222_t59: tRNA-Glu [K14224]
  GBS222_t65: tRNA-Glu [K14224]
  GBS222_t68: tRNA-Glu [K14224]
  GBS222_t03: tRNA-Gly [K14225]
  GBS222_t11: pseudogene [K14225]
  GBS222_t29: tRNA-Gly [K14225]
  GBS222_t38: tRNA-Gly [K14225]
  GBS222_t57: tRNA-Gly [K14225]
  GBS222_t17: tRNA-His [K14226]
  GBS222_t49: tRNA-His [K14226]
  GBS222_t04: tRNA-Ile [K14227]
  GBS222_t39: tRNA-Ile [K14227]
  GBS222_t58: tRNA-Ile [K14227]
  GBS222_t19: tRNA-Leu [K14228]
  GBS222_t27: tRNA-Leu [K14228]
  GBS222_t30: tRNA-Leu [K14228]
  GBS222_t51: tRNA-Leu [K14228]
  GBS222_t52: tRNA-Leu [K14228]
  GBS222_t26: tRNA-Lys [K14229]
  GBS222_t63: tRNA-Lys [K14229]
  GBS222_t07: tRNA-Met [K14230]
  GBS222_t13: tRNA-Met [K14230]
  GBS222_t33: tRNA-Met [K14230]
  GBS222_t34: tRNA-Met [K14230]
  GBS222_t36: tRNA-Met [K14230]
  GBS222_t45: tRNA-Met [K14230]
  GBS222_t08: tRNA-Phe [K14231]
  GBS222_t14: tRNA-Phe [K14231]
  GBS222_t37: tRNA-Phe [K14231]
  GBS222_t46: tRNA-Phe [K14231]
  GBS222_t09: tRNA-Pro [K14232]
  GBS222_t32: tRNA-Pro [K14232]
  GBS222_t43: tRNA-Pro [K14232]
  GBS222_t06: tRNA-Ser [K14233]
  GBS222_t12: tRNA-Ser [K14233]
  GBS222_t22: tRNA-Ser [K14233]
  GBS222_t35: tRNA-Ser [K14233]
  GBS222_t40: tRNA-Ser [K14233]
  GBS222_t28: tRNA-Thr [K14234]
  GBS222_t60: tRNA-Thr [K14234]
  GBS222_t16: tRNA-Trp [K14235]
  GBS222_t48: tRNA-Trp [K14235]
  GBS222_t15: tRNA-Tyr [K14236]
  GBS222_t47: tRNA-Tyr [K14236]
  GBS222_t69: tRNA-Tyr [K14236]
  GBS222_t02: tRNA-Val [K14237]
  GBS222_t10: tRNA-Val [K14237]
  GBS222_t24: tRNA-Val [K14237]
  GBS222_t44: tRNA-Val [K14237]
  GBS222_t56: tRNA-Val [K14237]
